Pathway: Microbial metabolism in diverse environments - Methanobacterium formicicum BRM9 (part 1 of 2)
KEGG pathway mfc01120
Organism: Methanobacterium formicicum BRM9 (Prokaryotes > Archaea > Methanobacteriota > Methanobacterium)
The steps and any description are KEGG's general ones. This genome's genes are matched to them by orthology.
Class: Pathway map

2-Oxocarboxylic acid chain extension, 2-oxoglutarate => 2-oxoadipate => 2-oxopimelate => 2-oxosuberate (module M00608, complete in this genome)
1) 2-Oxoglutarate + Acetyl-CoA <=> (R)-2-Hydroxybutane-1,2,4-tricarboxylate. Acetyl-CoA + H2O + 2-Oxoglutarate <=> (R)-2-Hydroxybutane-1,2,4-tricarboxylate + CoA (R00271, EC 2.3.3.14). Catalysed by methanogen homocitrate synthase: aksA (BRM9_1985).
2) (R)-2-Hydroxybutane-1,2,4-tricarboxylate <=> (Z)-But-1-ene-1,2,4-tricarboxylate. (R)-2-Hydroxybutane-1,2,4-tricarboxylate <=> (Z)-But-1-ene-1,2,4-tricarboxylate + H2O (R03444, EC 4.2.1.114). Catalysed by methanogen homoaconitase large subunit: aksD (BRM9_1986); methanogen homoaconitase small subunit: aksE (BRM9_1499).
3) (Z)-But-1-ene-1,2,4-tricarboxylate <=> Homoisocitrate. Homoisocitrate <=> (Z)-But-1-ene-1,2,4-tricarboxylate + H2O (R04371, EC 4.2.1.114). Catalysed by methanogen homoaconitase large subunit: aksD; methanogen homoaconitase small subunit: aksE.
* Alternative to steps 2-3: (R)-2-Hydroxybutane-1,2,4-tricarboxylate <=> Homoisocitrate (R09720, EC 4.2.1.114). Catalysed by methanogen homoaconitase large subunit: aksD; methanogen homoaconitase small subunit: aksE.
4) Homoisocitrate <=> 2-Oxoadipate. Homoisocitrate + NAD+ <=> 2-Oxoadipate + CO2 + NADH + H+ (R01934, EC 1.1.1.87). Catalysed by methanogen homoisocitrate dehydrogenase: aksF (BRM9_0639).
5) 2-Oxoadipate + Acetyl-CoA <=> (R)-(Homo)2-citrate. 2-Oxoadipate + Acetyl-CoA + H2O <=> (R)-(Homo)2-citrate + CoA (R08331, EC 2.3.3.-). Catalysed by methanogen homocitrate synthase: aksA.
6) (R)-(Homo)2-citrate <=> cis-(Homo)2-aconitate. (R)-(Homo)2-citrate <=> cis-(Homo)2-aconitate + H2O (R10392, EC 4.2.1.114). Catalysed by methanogen homoaconitase large subunit: aksD; methanogen homoaconitase small subunit: aksE.
7) cis-(Homo)2-aconitate <=> (-)-threo-Iso(homo)2-citrate. cis-(Homo)2-aconitate + H2O <=> (-)-threo-Iso(homo)2-citrate (R10393, EC 4.2.1.114). Catalysed by methanogen homoaconitase large subunit: aksD; methanogen homoaconitase small subunit: aksE.
* Alternative to steps 6-7: (R)-(Homo)2-citrate <=> (-)-threo-Iso(homo)2-citrate (R10391, EC 4.2.1.114). Catalysed by methanogen homoaconitase large subunit: aksD; methanogen homoaconitase small subunit: aksE.
8) (-)-threo-Iso(homo)2-citrate <=> 2-Oxopimelate. (-)-threo-Iso(homo)2-citrate + NAD+ <=> 2-Oxopimelate + CO2 + NADH + H+ (R08214, EC 1.1.1.-). Catalysed by methanogen homoisocitrate dehydrogenase: aksF.
9) 2-Oxopimelate + Acetyl-CoA <=> (R)-(Homo)3-citrate. 2-Oxopimelate + Acetyl-CoA + H2O <=> (R)-(Homo)3-citrate + CoA (R08332, EC 2.3.3.-). Catalysed by methanogen homocitrate synthase: aksA.
10) (R)-(Homo)3-citrate <=> cis-(Homo)3-aconitate. (R)-(Homo)3-citrate <=> cis-(Homo)3-aconitate + H2O (R10395, EC 4.2.1.114). Catalysed by methanogen homoaconitase large subunit: aksD; methanogen homoaconitase small subunit: aksE.
11) cis-(Homo)3-aconitate <=> (-)-threo-Iso(homo)3-citrate. cis-(Homo)3-aconitate + H2O <=> (-)-threo-Iso(homo)3-citrate (R10396, EC 4.2.1.114). Catalysed by methanogen homoaconitase large subunit: aksD; methanogen homoaconitase small subunit: aksE.
* Alternative to steps 10-11: (R)-(Homo)3-citrate <=> (-)-threo-Iso(homo)3-citrate (R10394, EC 4.2.1.114). Catalysed by methanogen homoaconitase large subunit: aksD; methanogen homoaconitase small subunit: aksE.
12) (-)-threo-Iso(homo)3-citrate <=> 2-Oxosuberate. (-)-threo-Iso(homo)3-citrate + NAD+ <=> 2-Oxosuberate + CO2 + NADH + H+ (R08215, EC 1.1.1.-). Catalysed by methanogen homoisocitrate dehydrogenase: aksF.

Methanogenesis, CO2 => methane (module M00567, complete in this genome)
1) CO2 <=> Formylmethanofuran. Formylmethanofuran + 2 Oxidized ferredoxin + H2O <=> Methanofuran + 2 Reduced ferredoxin + CO2 + 2 H+ (R03015, EC 1.2.7.12). Catalysed by formylmethanofuran dehydrogenase subunit A: fwdA (BRM9_0178); formylmethanofuran dehydrogenase subunit B: fwdB (BRM9_0177); formylmethanofuran dehydrogenase subunit C: fwdC (BRM9_0179); formylmethanofuran dehydrogenase subunit D: fwdD (BRM9_0176); 4Fe-4S ferredoxin: fwdH (BRM9_0128); 4Fe-4S ferredoxin: fwdF1 (BRM9_0174), fwdF2 (BRM9_0211); 4Fe-4S ferredoxin: fwdG (BRM9_0175); formylmethanofuran dehydrogenase subunit E: fwdE1 (BRM9_0202), fwdE3 (BRM9_2342), fwdE4 (BRM9_2346).
2) Formylmethanofuran <=> 5-Formyl-5,6,7,8-tetrahydromethanopterin. Formylmethanofuran + 5,6,7,8-Tetrahydromethanopterin <=> Methanofuran + 5-Formyl-5,6,7,8-tetrahydromethanopterin (R03390, EC 2.3.1.101). Catalysed by formylmethanofuran--tetrahydromethanopterin N-formyltransferase: ftr (BRM9_1337), ftr2 (BRM9_2162).
3) 5-Formyl-5,6,7,8-tetrahydromethanopterin <=> 5,10-Methenyltetrahydromethanopterin. 5,10-Methenyltetrahydromethanopterin + H2O <=> 5-Formyl-5,6,7,8-tetrahydromethanopterin + H+ (R03464, EC 3.5.4.27). Catalysed by methenyltetrahydromethanopterin cyclohydrolase: mch (BRM9_1751).
4) 5,10-Methenyltetrahydromethanopterin <=> 5,10-Methylenetetrahydromethanopterin. 5,10-Methylenetetrahydromethanopterin + Coenzyme F420 + H+ <=> 5,10-Methenyltetrahydromethanopterin + Reduced coenzyme F420 (R04456, EC 1.5.98.1). Catalysed by methylenetetrahydromethanopterin dehydrogenase: mtd (BRM9_0042).
5) 5,10-Methylenetetrahydromethanopterin <=> 5-Methyl-5,6,7,8-tetrahydromethanopterin. 5,10-Methylenetetrahydromethanopterin + Reduced coenzyme F420 <=> 5-Methyl-5,6,7,8-tetrahydromethanopterin + Coenzyme F420 (R04464, EC 1.5.98.2). Catalysed by 5,10-methylenetetrahydromethanopterin reductase: mer (BRM9_0745).
6) 5-Methyl-5,6,7,8-tetrahydromethanopterin + Coenzyme M => 2-(Methylthio)ethanesulfonate. 5-Methyl-5,6,7,8-tetrahydromethanopterin + Coenzyme M + 2 Sodium cation(side 1) <=> 5,6,7,8-Tetrahydromethanopterin + 2-(Methylthio)ethanesulfonate + 2 Sodium cation(side 2) (R04347, EC 7.2.1.4). Catalysed by tetrahydromethanopterin S-methyltransferase subunit A: mtrA1 (BRM9_0930), mtrA2 (BRM9_1713), mtrA3 (BRM9_2057); tetrahydromethanopterin S-methyltransferase subunit B: mtrB (BRM9_0931); tetrahydromethanopterin S-methyltransferase subunit C: mtrC (BRM9_0932); tetrahydromethanopterin S-methyltransferase subunit D: mtrD (BRM9_0933); tetrahydromethanopterin S-methyltransferase subunit E: mtrE (BRM9_0934); tetrahydromethanopterin S-methyltransferase subunit F: mtrF (BRM9_0929); tetrahydromethanopterin S-methyltransferase subunit G: mtrG (BRM9_0928); tetrahydromethanopterin S-methyltransferase subunit H: mtrH (BRM9_0927).
7) 2-(Methylthio)ethanesulfonate + Coenzyme B <=> Methane + Coenzyme M 7-mercaptoheptanoylthreonine-phosphate heterodisulfide. Coenzyme B + 2-(Methylthio)ethanesulfonate <=> Coenzyme M 7-mercaptoheptanoylthreonine-phosphate heterodisulfide + Methane (R04541, EC 2.8.4.1). Catalysed by methyl-coenzyme M reductase alpha subunit: mcrA (BRM9_0935), mrtA (BRM9_2156); methyl-coenzyme M reductase beta subunit: mcrB (BRM9_0939), mrtB (BRM9_2153); methyl-coenzyme M reductase gamma subunit: mcrG (BRM9_0936), mrtG (BRM9_2155).
8) Coenzyme M 7-mercaptoheptanoylthreonine-phosphate heterodisulfide <=> Coenzyme B + Coenzyme M. Coenzyme B + Coenzyme M + 2 Oxidized ferredoxin <=> Coenzyme M 7-mercaptoheptanoylthreonine-phosphate heterodisulfide + 2 Reduced ferredoxin + 2 H+ (R11931, EC 1.8.7.3). Catalysed by heterodisulfide reductase subunit A2: hdrA2 (BRM9_2298); heterodisulfide reductase subunit B2: hdrB1 (BRM9_0490); heterodisulfide reductase subunit C2: hdrC1 (BRM9_0491); heterodisulfide reductase subunit A1: hdrA1 (BRM9_1364); heterodisulfide reductase subunit B1: hdrB3 (BRM9_1363); heterodisulfide reductase subunit C1: hdrC2 (BRM9_1362). Alternatively: Coenzyme B + Coenzyme M + 2 Coenzyme F420 + 2 Reduced ferredoxin + 2 H+ <=> Coenzyme M 7-mercaptoheptanoylthreonine-phosphate heterodisulfide + 2 Reduced coenzyme F420 + 2 Oxidized ferredoxin (R11928, EC 1.8.98.4). Catalysed by heterodisulfide reductase subunit A2: hdrA2; heterodisulfide reductase subunit B2: hdrB1; heterodisulfide reductase subunit C2: hdrC1. Alternatively: Coenzyme B + Coenzyme M + 2 Reduced ferredoxin + 2 H+ <=> Coenzyme M 7-mercaptoheptanoylthreonine-phosphate heterodisulfide + 2 Oxidized ferredoxin + 2 Hydrogen (R11943, EC 1.8.98.5). Catalysed by heterodisulfide reductase subunit A2: hdrA2; heterodisulfide reductase subunit B2: hdrB1; heterodisulfide reductase subunit C2: hdrC1; F420-non-reducing hydrogenase large subunit: mvhA1 (BRM9_0563), mvhA2 (BRM9_0913); F420-non-reducing hydrogenase iron-sulfur subunit: mvhD (BRM9_0915); F420-non-reducing hydrogenase small subunit: mvhG1 (BRM9_0562), mvhG2 (BRM9_0914). Alternatively: Coenzyme B + Coenzyme M + 2 Reduced ferredoxin + 2 CO2 + 2 H+ <=> Coenzyme M 7-mercaptoheptanoylthreonine-phosphate heterodisulfide + 2 Oxidized ferredoxin + 2 Formate (R11944, EC 1.8.98.6). Catalysed by formate dehydrogenase (coenzyme F420) beta subunit: fdhB (BRM9_0167); heterodisulfide reductase subunit A2: hdrA2; heterodisulfide reductase subunit B2: hdrB1; heterodisulfide reductase subunit C2: hdrC1; F420-non-reducing hydrogenase iron-sulfur subunit: mvhD; formate dehydrogenase (coenzyme F420) alpha subunit: fdhA (BRM9_0168).

Methanogenesis, acetate => methane (module M00357, complete in this genome)
1) Acetate <=> Acetyl phosphate. Reaction R00315. No gene is listed for this step.
2) Acetyl phosphate <=> Acetyl-CoA. Reaction R00230. No gene is listed for this step.
* Alternative to steps 1-2: Acetate <=> Acetyl-CoA. ATP + Acetate + CoA <=> AMP + Diphosphate + Acetyl-CoA (R00235, EC 6.2.1.1). Catalysed by acetyl-CoA synthetase: acsA1 (BRM9_0010), acsA2 (BRM9_0697), acsA3 (BRM9_1256), acsA4 (BRM9_2126).
3) Acetyl-CoA <=> 5-Methyl-5,6,7,8-tetrahydromethanopterin. Acetyl-CoA + 5,6,7,8-Tetrahydromethanopterin <=> CoA + 5-Methyl-5,6,7,8-tetrahydromethanopterin + CO (R09096). Catalysed by acetyl-CoA decarbonylase/synthase, CODH/ACS complex subunit beta: cdhC (BRM9_0799); acetyl-CoA decarbonylase/synthase, CODH/ACS complex subunit delta: cdhD (BRM9_0797); acetyl-CoA decarbonylase/synthase, CODH/ACS complex subunit gamma: cdhE (BRM9_0796).
4) 5-Methyl-5,6,7,8-tetrahydromethanopterin + Coenzyme M => 2-(Methylthio)ethanesulfonate. Reaction R04347 (mtrA1, mtrA2, mtrA3, mtrB, mtrC, mtrD, mtrE, mtrF, mtrG, mtrH), as in step 6 of module M00567.
5) 2-(Methylthio)ethanesulfonate + Coenzyme B <=> Methane + Coenzyme M 7-mercaptoheptanoylthreonine-phosphate heterodisulfide. Reaction R04541 (mcrA, mrtA, mcrB, mrtB, mcrG, mrtG), as in step 7 of module M00567.
6) Coenzyme M 7-mercaptoheptanoylthreonine-phosphate heterodisulfide <=> Coenzyme B + Coenzyme M. Reaction R11931 (hdrA2, hdrB1, hdrC1, hdrA1, hdrB3, hdrC2), as in step 8 of module M00567. Alternatively: Reaction R11928 (hdrA2, hdrB1, hdrC1), as in step 8 of module M00567. Alternatively: Reaction R11943 (hdrA2, hdrB1, hdrC1, mvhA1, mvhA2, mvhD, mvhG1, mvhG2), as in step 8 of module M00567. Alternatively: Reaction R11944 (fdhB, hdrA2, hdrB1, hdrC1, mvhD, fdhA), as in step 8 of module M00567.

Incomplete reductive citrate cycle, acetyl-CoA => oxoglutarate (module M00620, complete in this genome)
1) Acetyl-CoA <=> Pyruvate. 2 Reduced ferredoxin + Acetyl-CoA + CO2 + 2 H+ <=> 2 Oxidized ferredoxin + Pyruvate + CoA (R01196, EC 1.2.7.1, 1.2.7.11). Catalysed by pyruvate ferredoxin oxidoreductase alpha subunit: porA (BRM9_0771); pyruvate ferredoxin oxidoreductase beta subunit: porB (BRM9_0772); pyruvate ferredoxin oxidoreductase delta subunit: porD (BRM9_0770); pyruvate ferredoxin oxidoreductase gamma subunit: porC (BRM9_0769); 2-oxoglutarate/2-oxoacid ferredoxin oxidoreductase subunit alpha: korA (BRM9_2084), BRM9_2122; 2-oxoglutarate/2-oxoacid ferredoxin oxidoreductase subunit beta: korB (BRM9_2083), BRM9_2121.
2) Pyruvate <=> Oxaloacetate. ATP + Pyruvate + HCO3- <=> ADP + Orthophosphate + Oxaloacetate (R00344, EC 6.4.1.1). Catalysed by pyruvate carboxylase subunit A: pycA (BRM9_0410); pyruvate carboxylase subunit B: pycB (BRM9_0885).
3) Oxaloacetate <=> (S)-Malate. (S)-Malate + NAD+ <=> Oxaloacetate + NADH + H+ (R00342, EC 1.1.1.37). Catalysed by malate dehydrogenase: mdh (BRM9_0641).
4) (S)-Malate <=> Fumarate. (S)-Malate <=> Fumarate + H2O (R01082, EC 4.2.1.2). Catalysed by fumarate hydratase subunit alpha: fumA2 (BRM9_0775), fumA3 (BRM9_0829); fumarate hydratase subunit beta: fumA1 (BRM9_0439), fumA4 (BRM9_0900).
5) Fumarate <=> Succinate. Fumarate + Coenzyme M + Coenzyme B <=> Succinate + Coenzyme M 7-mercaptoheptanoylthreonine-phosphate heterodisulfide (R10660, EC 1.3.4.1). Catalysed by fumarate reductase (CoM/CoB) subunit A: sdhA (BRM9_0092); fumarate reductase (CoM/CoB) subunit B: sdhB (BRM9_0542).
6) Succinate <=> Succinyl-CoA. ATP + Succinate + CoA <=> ADP + Orthophosphate + Succinyl-CoA (R00405, EC 6.2.1.5). Catalysed by succinyl-CoA synthetase alpha subunit: sucD (BRM9_0581); succinyl-CoA synthetase beta subunit: sucC (BRM9_2081).
7) Succinyl-CoA <=> 2-Oxoglutarate. 2 Reduced ferredoxin + Succinyl-CoA + CO2 + 2 H+ <=> 2 Oxidized ferredoxin + 2-Oxoglutarate + CoA (R01197, EC 1.2.7.11, 1.2.7.3). Catalysed by 2-oxoglutarate/2-oxoacid ferredoxin oxidoreductase subunit alpha: korA, BRM9_2122; 2-oxoglutarate/2-oxoacid ferredoxin oxidoreductase subunit beta: korB, BRM9_2121; 2-oxoglutarate ferredoxin oxidoreductase subunit delta: korD (BRM9_2085); 2-oxoglutarate ferredoxin oxidoreductase subunit gamma: korC (BRM9_2082).

F420 biosynthesis, archaea (module M00378, complete in this genome)
1) 5-Amino-6-(1-D-ribitylamino)uracil <=> 5-Amino-5-(4-hydroxybenzyl)-6-(D-ribitylimino)-5,6-dihydrouracil. 5-Amino-6-(1-D-ribitylamino)uracil + L-Tyrosine + S-Adenosyl-L-methionine <=> 5-Amino-5-(4-hydroxybenzyl)-6-(D-ribitylimino)-5,6-dihydrouracil + Iminoglycine + L-Methionine + 5'-Deoxyadenosine (R12161, EC 2.5.1.147). Catalysed by 5-amino-6-(D-ribitylamino)uracil---L-tyrosine 4-hydroxyphenyl transferase: cofH1 (BRM9_1217), cofH2 (BRM9_1488).
2) 5-Amino-5-(4-hydroxybenzyl)-6-(D-ribitylimino)-5,6-dihydrouracil <=> 7,8-Didemethyl-8-hydroxy-5-deazariboflavin. 5-Amino-5-(4-hydroxybenzyl)-6-(D-ribitylimino)-5,6-dihydrouracil + S-Adenosyl-L-methionine <=> 7,8-Didemethyl-8-hydroxy-5-deazariboflavin + Ammonia + L-Methionine + 5'-Deoxyadenosine (R12162, EC 4.3.1.32). Catalysed by 7,8-didemethyl-8-hydroxy-5-deazariboflavin synthase: cofG (BRM9_0974).
3) New starting compound: (2S)-2-Phospholactate <=> (2S)-Lactyl-2-diphospho-5'-guanosine. (2S)-2-Phospholactate + GTP <=> (2S)-Lactyl-2-diphospho-5'-guanosine + Diphosphate (R09397, EC 2.7.7.68). Catalysed by 2-phospho-L-lactate/phosphoenolpyruvate guanylyltransferase: cofC (BRM9_1067).
4) (2S)-Lactyl-2-diphospho-5'-guanosine + 7,8-Didemethyl-8-hydroxy-5-deazariboflavin <=> Coenzyme F420-0. 7,8-Didemethyl-8-hydroxy-5-deazariboflavin + (2S)-Lactyl-2-diphospho-5'-guanosine <=> Coenzyme F420-0 + GMP (R09398, EC 2.7.8.28). Catalysed by LPPG:FO 2-phospho-L-lactate transferase: cofD (BRM9_2100).
5) Coenzyme F420-0 <=> Coenzyme F420-1. Coenzyme F420-0 + GTP + L-Glutamate <=> Coenzyme F420-1 + GDP + Orthophosphate (R09399, EC 6.3.2.31). Catalysed by coenzyme F420-0:L-glutamate ligase / coenzyme F420-1:gamma-L-glutamate ligase: cofE (BRM9_2098).
6) Coenzyme F420-1 <=> Coenzyme F420. Coenzyme F420-1 + GTP + L-Glutamate <=> Coenzyme F420 + GDP + Orthophosphate (R09400, EC 6.3.2.34). Catalysed by coenzyme F420-0:L-glutamate ligase / coenzyme F420-1:gamma-L-glutamate ligase: cofE.

Coenzyme M biosynthesis (module M00358, complete in this genome)
1) Phosphoenolpyruvate <=> (2R)-O-Phospho-3-sulfolactate. (2R)-O-Phospho-3-sulfolactate <=> Sulfite + Phosphoenolpyruvate (R07476, EC 4.4.1.19). Catalysed by phosphosulfolactate synthase: comA (BRM9_1809).
2) (2R)-O-Phospho-3-sulfolactate <=> (2R)-3-Sulfolactate. (2R)-O-Phospho-3-sulfolactate + H2O <=> (2R)-3-Sulfolactate + Orthophosphate (R05789, EC 3.1.3.71). Catalysed by 2-phosphosulfolactate phosphatase: comB (BRM9_0953).
3) (2R)-3-Sulfolactate <=> 3-Sulfopyruvate. (2R)-3-Sulfolactate + NAD+ <=> 3-Sulfopyruvate + NADH + H+ (R07136, EC 1.1.1.337, 1.1.1.37). Catalysed by malate dehydrogenase: mdh; L-2-hydroxycarboxylate dehydrogenase (NAD+): comC (BRM9_0342).
4) 3-Sulfopyruvate <=> Sulfoacetaldehyde. 3-Sulfopyruvate <=> Sulfoacetaldehyde + CO2 (R05774, EC 4.1.1.79). Catalysed by sulfopyruvate decarboxylase subunit alpha: comD (BRM9_0340); sulfopyruvate decarboxylase subunit beta: comE (BRM9_0339).
5) Sulfoacetaldehyde <=> Coenzyme M. [Protein]-S-sulfanyl-L-cysteine + Sulfoacetaldehyde + 4 Reduced ferredoxin + 4 H+ <=> [Protein]-L-cysteine + Coenzyme M + 4 Oxidized ferredoxin (R09153, EC 2.8.1.17). Catalysed by sulfoacetaldehyde sulfurtransferase: BRM9_1819.

Ectoine biosynthesis, aspartate => ectoine (module M00033, complete in this genome)
1) L-Aspartate <=> 4-Phospho-L-aspartate. ATP + L-Aspartate <=> ADP + 4-Phospho-L-aspartate (R00480, EC 2.7.2.4). Catalysed by aspartate kinase: ask (BRM9_1463).
2) 4-Phospho-L-aspartate <=> L-Aspartate 4-semialdehyde. L-Aspartate 4-semialdehyde + Orthophosphate + NADP+ <=> 4-Phospho-L-aspartate + NADPH + H+ (R02291, EC 1.2.1.11). Catalysed by aspartate-semialdehyde dehydrogenase: asd (BRM9_1460).
3) L-Aspartate 4-semialdehyde <=> L-2,4-Diaminobutanoate. L-Glutamate + L-Aspartate 4-semialdehyde <=> 2-Oxoglutarate + L-2,4-Diaminobutanoate (R06977, EC 2.6.1.76). Catalysed by diaminobutyrate-2-oxoglutarate transaminase: ectB (BRM9_2206).
4) L-2,4-Diaminobutanoate <=> N(gamma)-Acetyldiaminobutyrate. L-2,4-Diaminobutanoate + Acetyl-CoA <=> N(gamma)-Acetyldiaminobutyrate + CoA (R06978, EC 2.3.1.178). Catalysed by L-2,4-diaminobutyric acid acetyltransferase: ectA (BRM9_2205).
5) N(gamma)-Acetyldiaminobutyrate <=> Ectoine. N(gamma)-Acetyldiaminobutyrate <=> H2O + Ectoine (R06979, EC 4.2.1.108). Catalysed by L-ectoine synthase: ectC (BRM9_2207).

Acetyl-CoA pathway, CO2 => acetyl-CoA (module M00422, complete in this genome)
1) CO2 <=> CO. CO + H2O + 2 Oxidized ferredoxin <=> CO2 + 2 Reduced ferredoxin + 2 H+ (R07157, EC 1.2.7.4). Catalysed by anaerobic carbon-monoxide dehydrogenase, CODH/ACS complex subunit alpha: cdhA (BRM9_0801); anaerobic carbon-monoxide dehydrogenase, CODH/ACS complex subunit epsilon: cdhB (BRM9_0800); anaerobic carbon-monoxide dehydrogenase iron sulfur subunit: porE (BRM9_0773), porF (BRM9_0774).
2) CO <=> Acetyl-CoA. Reaction R09096 (cdhC, cdhD, cdhE), as in step 3 of module M00357. Alternatively: Acetyl-CoA + Tetrahydrosarcinapterin <=> CoA + 5-Methyl-H4SPT + CO (R10219). Catalysed by acetyl-CoA decarbonylase/synthase, CODH/ACS complex subunit beta: cdhC; acetyl-CoA decarbonylase/synthase, CODH/ACS complex subunit delta: cdhD; acetyl-CoA decarbonylase/synthase, CODH/ACS complex subunit gamma: cdhE.

Pentose phosphate pathway, archaea, fructose-6P => ribose-5P (module M00580, complete in this genome)
1) D-Fructose 6-phosphate <=> D-arabino-Hex-3-ulose 6-phosphate. D-arabino-Hex-3-ulose 6-phosphate <=> D-Fructose 6-phosphate (R05339, EC 5.3.1.27). Catalysed by 6-phospho-3-hexuloisomerase: hxlB1 (BRM9_0164), hxlB2 (BRM9_0593).
